Glycerophospholipid metabolism in Bifidobacterium adolescentis ATCC 15703
Subsystem of Bifidobacterium_adolescentis_ATCC_15703_BiGG (Anna-cell/mimeco), a genome-scale metabolic model of Bifidobacterium adolescentis ATCC 15703. It holds 80 reactions and 8 genes.
The model file names no subsystems; reactions are grouped by the subsystem or pathway that their identifiers have in BiGG, VMH, KEGG or MetaCyc, so a group may be only a fragment of its pathway.

- 2-Acyl-sn-glycero-3-phosphoethanolamine (n-C12:0) + ATP + Dodecanoate (n-C12:0) → AMP + Phosphatidylethanolamine (didodecanoyl, n-C12:0) + Diphosphate in the cytosol. 2-acyl-glycerophospho-ethanolamine acyltransferase (n-C12:0), encoded by BAD_RS03860.
- Acetol + H+ + NADH → (R)-Propane-1,2-diol + NAD+ in the cytosol. Aldose reductase (acetol), no gene assigned.
- 2-hexadecanoyl-sn-glycerol 3-phosphate + H2O → Glycerol 3-phosphate + 2 H+ + Hexadecanoate (n-C16:0) in the cytosol. Lysophospholipase L2 (2-acylglycerophosphotidate, n-C16:0) (EC 3.1.1.5), encoded by BAD_RS00250.
- Glycerol 3-phosphate + Myristoyl-ACP (n-C14:0ACP) → 1-tetradecanoyl-sn-glycerol 3-phosphate + Acyl carrier protein in the cytosol. Glycerol-3-phosphate acyltransferase (C14:0) (EC 2.3.1.15), no gene assigned.
- 1-tetradecanoyl-sn-glycerol 3-phosphate + Myristoyl-ACP (n-C14:0ACP) → Acyl carrier protein + 1,2-ditetradecanoyl-sn-glycerol 3-phosphate in the cytosol. 1-tetradecanoyl-sn-glycerol 3-phosphate O-acyltransferase (n-C14:0) (EC 2.3.1.51), no gene assigned.
- CTP + H+ + 1,2-ditetradecanoyl-sn-glycerol 3-phosphate → CDP-1,2-ditetradecanoylglycerol + Diphosphate in the cytosol. CDP-diacylglycerol synthetase (n-C14:0) (EC 2.7.7.41), encoded by BAD_RS04185.
- CDP-1,2-ditetradecanoylglycerol + Glycerol 3-phosphate → CMP + H+ + Phosphatidylglycerophosphate (ditetradecanoyl, n-C14:0) in the cytosol. Phosphatidylglycerol synthase (n-C14:0), no gene assigned.
- Glycerol 3-phosphate + Cis-tetradec-7-enoyl-[acyl-carrier protein] (n-C14:1) → 1-tetradec-7-enoyl-sn-glycerol 3-phosphate + Acyl carrier protein in the cytosol. Glycerol-3-phosphate acyltransferase (C14:1) (EC 2.3.1.15), no gene assigned.
- 1-tetradec-7-enoyl-sn-glycerol 3-phosphate + Cis-tetradec-7-enoyl-[acyl-carrier protein] (n-C14:1) → Acyl carrier protein + 1,2-ditetradec-7-enoyl-sn-glycerol 3-phosphate in the cytosol. 1-tetradec-7-enoyl-sn-glycerol 3-phosphate O-acyltransferase (n-C14:1) (EC 2.3.1.51), no gene assigned.
- CTP + H+ + 1,2-ditetradec-7-enoyl-sn-glycerol 3-phosphate → CDP-1,2-ditetradec-7-enoylglycerol + Diphosphate in the cytosol. CDP-diacylglycerol synthetase (n-C14:1) (EC 2.7.7.41), encoded by BAD_RS04185.
- CDP-1,2-ditetradec-7-enoylglycerol + Glycerol 3-phosphate → CMP + H+ + Phosphatidylglycerophosphate (ditetradec-7-enoyl, n-C14:1) in the cytosol. Phosphatidylglycerol synthase (n-C14:1), no gene assigned.
- Glycerol 3-phosphate + Palmitoyl-ACP (n-C16:0ACP) → 1-hexadecanoyl-sn-glycerol 3-phosphate + Acyl carrier protein in the cytosol. Glycerol-3-phosphate acyltransferase (C16:0) (EC 2.3.1.15), no gene assigned.
- 1-hexadecanoyl-sn-glycerol 3-phosphate + Palmitoyl-ACP (n-C16:0ACP) → Acyl carrier protein + 1,2-dihexadecanoyl-sn-glycerol 3-phosphate in the cytosol. 1-hexadecanoyl-sn-glycerol 3-phosphate O-acyltransferase (n-C16:0) (EC 2.3.1.51), encoded by BAD_RS05415.
- CTP + H+ + 1,2-dihexadecanoyl-sn-glycerol 3-phosphate → CDP-1,2-dihexadecanoylglycerol + Diphosphate in the cytosol. CDP-diacylglycerol synthetase (n-C16:0) (EC 2.7.7.41), encoded by BAD_RS04185.
- CDP-1,2-dihexadecanoylglycerol + Glycerol 3-phosphate → CMP + H+ + Phosphatidylglycerophosphate (dihexadecanoyl, n-C16:0) in the cytosol. Phosphatidylglycerol synthase (n-C16:0) (EC 2.7.8.5), encoded by BAD_RS04240 or pgsA.
- CDP-1,2-dihexadecanoylglycerol + L-Serine → CMP + H+ + Phosphatidylserine (dihexadecanoyl, n-C16:0) in the cytosol. Phosphatidylserine syntase (n-C16:0) (EC 2.7.8.8), no gene assigned.
- H+ + Phosphatidylserine (dihexadecanoyl, n-C16:0) → CO2 + Phosphatidylethanolamine (dihexadecanoyl, n-C16:0) in the cytosol. Phosphatidylserine decarboxylase (n-C16:0) (EC 4.1.1.65), no gene assigned.
- Glycerol 3-phosphate + Cis-hexadec-9-enoyl-[acyl-carrier protein] (n-C16:1) → 1-hexadec-9-enoyl-sn-glycerol 3-phosphate + Acyl carrier protein in the cytosol. Glycerol-3-phosphate acyltransferase (C16:1) (EC 2.3.1.15), no gene assigned.
- 1-hexadec-9-enoyl-sn-glycerol 3-phosphate + Cis-hexadec-9-enoyl-[acyl-carrier protein] (n-C16:1) → Acyl carrier protein + 1,2-dihexadec-9-enoyl-sn-glycerol 3-phosphate in the cytosol. 1-hexadec-7-enoyl-sn-glycerol 3-phosphate O-acyltransferase (n-C16:1) (EC 2.3.1.51), no gene assigned.
- CTP + H+ + 1,2-dihexadec-9-enoyl-sn-glycerol 3-phosphate → CDP-1,2-dihexadec-9-enoylglycerol + Diphosphate in the cytosol. CDP-diacylglycerol synthetase (n-C16:1) (EC 2.7.7.41), encoded by BAD_RS04185.
- CDP-1,2-dihexadec-9-enoylglycerol + Glycerol 3-phosphate → CMP + H+ + Phosphatidylglycerophosphate (dihexadec-9-enoyl, n-C16:1) in the cytosol. Phosphatidylglycerol synthase (n-C16:1) (EC 2.7.8.5), encoded by pgsA.
- Glycerol 3-phosphate + Octadecanoyl-ACP (n-C18:0ACP) → 1-octadecanoyl-sn-glycerol 3-phosphate + Acyl carrier protein in the cytosol. Glycerol-3-phosphate acyltransferase (C18:0) (EC 2.3.1.15), no gene assigned.
- 1-octadecanoyl-sn-glycerol 3-phosphate + Octadecanoyl-ACP (n-C18:0ACP) → Acyl carrier protein + 1,2-dioctadecanoyl-sn-glycerol 3-phosphate in the cytosol. 1-octadecanoyl-sn-glycerol 3-phosphate O-acyltransferase (n-C18:0) (EC 2.3.1.51), no gene assigned.
- CTP + H+ + 1,2-dioctadecanoyl-sn-glycerol 3-phosphate → CDP-1,2-dioctadecanoylglycerol + Diphosphate in the cytosol. CDP-diacylglycerol synthetase (n-C18:0) (EC 2.7.7.41), encoded by BAD_RS04185.
- CDP-1,2-dioctadecanoylglycerol + Glycerol 3-phosphate → CMP + H+ + Phosphatidylglycerophosphate (dioctadecanoyl, n-C18:0) in the cytosol. Phosphatidylglycerol synthase (n-C18:0) (EC 2.7.8.5), encoded by pgsA.
- CDP-1,2-dioctadecanoylglycerol + L-Serine → CMP + H+ + Phosphatidylserine (dioctadecanoyl, n-C18:0) in the cytosol. Phosphatidylserine syntase (n-C18:0) (EC 2.7.8.8), no gene assigned.
- H+ + Phosphatidylserine (dioctadecanoyl, n-C18:0) → CO2 + Phosphatidylethanolamine (dioctadecanoyl, n-C18:0) in the cytosol. Phosphatidylserine decarboxylase (n-C18:0) (EC 4.1.1.65), no gene assigned.
- Glycerol 3-phosphate + Cis-octadec-11-enoyl-[acyl-carrier protein] (n-C18:1) → 1-octadec-11-enoyl-sn-glycerol 3-phosphate + Acyl carrier protein in the cytosol. Glycerol-3-phosphate acyltransferase (C18:1) (EC 2.3.1.15), no gene assigned.
- 1-octadec-11-enoyl-sn-glycerol 3-phosphate + Cis-octadec-11-enoyl-[acyl-carrier protein] (n-C18:1) → Acyl carrier protein + 1,2-dioctadec-11-enoyl-sn-glycerol 3-phosphate in the cytosol. 1-octadec-7-enoyl-sn-glycerol 3-phosphate O-acyltransferase (n-C18:1) (EC 2.3.1.51), no gene assigned.
- CTP + H+ + 1,2-dioctadec-11-enoyl-sn-glycerol 3-phosphate → CDP-1,2-dioctadec-11-enoylglycerol + Diphosphate in the cytosol. CDP-diacylglycerol synthetase (n-C18:1) (EC 2.7.7.41), encoded by BAD_RS04185.
- CDP-1,2-dioctadec-11-enoylglycerol + Glycerol 3-phosphate → CMP + H+ + Phosphatidylglycerophosphate (dioctadec-11-enoyl, n-C18:1) in the cytosol. Phosphatidylglycerol synthase (n-C18:1) (EC 2.7.8.5), encoded by pgsA.
- Glycerol 3-phosphate + NAD+ ⇌ Dihydroxyacetone phosphate + H+ + NADH in the cytosol. Glycerol-3-phosphate dehydrogenase (NAD) (EC 1.1.1.94), encoded by BAD_RS00980.
- 2-Acyl-sn-glycero-3-phosphoethanolamine (n-C16:0) + ATP + Hexadecanoate (n-C16:0) → AMP + Phosphatidylethanolamine (dihexadecanoyl, n-C16:0) + Diphosphate in the cytosol. 2-acyl-glycerophospho-ethanolamine acyltransferase (n-C16:0) (EC 2.3.1.40), encoded by BAD_RS03860.
- 2-Acyl-sn-glycero-3-phosphoglycerol (n-C16:0) + ATP + Hexadecanoate (n-C16:0) → AMP + Phosphatidylglycerol (dihexadecanoyl, n-C16:0) + Diphosphate in the cytosol. 2-acyl-glycerophospho-glycerol acyltransferase (n-C16:0), encoded by BAD_RS03860.
- 2-hexadec-9-enoyl-sn-glycerol 3-phosphate + H2O → Glycerol 3-phosphate + 2 H+ + Hexadecenoate (n-C16:1) in the cytosol. Lysophospholipase L2 (2-acylglycerophosphotidate, n-C16:1), encoded by BAD_RS00250.
- 2-Acyl-sn-glycero-3-phosphoethanolamine (n-C16:1) + ATP + Hexadecenoate (n-C16:1) → AMP + Phosphatidylethanolamine (dihexadec-9enoyl, n-C16:1) + Diphosphate in the cytosol. 2-acyl-glycerophospho-ethanolamine acyltransferase (n-C16:1), encoded by BAD_RS03860.
- 2-Acyl-sn-glycero-3-phosphoglycerol (n-C16:1) + ATP + Hexadecenoate (n-C16:1) → AMP + Phosphatidylglycerol (dihexadec-9-enoyl, n-C16:1) + Diphosphate in the cytosol. 2-acyl-glycerophospho-glycerol acyltransferase (n-C16:1), encoded by BAD_RS03860.
- 2-octadecanoyl-sn-glycerol 3-phosphate + H2O → Glycerol 3-phosphate + 2 H+ + Octadecanoate (n-C18:0) in the cytosol. Lysophospholipase L2 (2-acylglycerophosphotidate, n-C18:0) (EC 3.1.1.5), encoded by BAD_RS00250.
- 2-Acyl-sn-glycero-3-phosphoglycerol (n-C18:0) + ATP + Octadecanoate (n-C18:0) → AMP + Phosphatidylglycerol (dioctadecanoyl, n-C18:0) + Diphosphate in the cytosol. 2-acyl-glycerophospho-glycerol acyltransferase (n-C18:0), encoded by BAD_RS03860.
- 2-octadec-11-enoyl-sn-glycerol 3-phosphate + H2O → Glycerol 3-phosphate + 2 H+ + Octadecenoate (n-C18:1) in the cytosol. Lysophospholipase L2 (2-acylglycerophosphotidate, n-C18:1), encoded by BAD_RS00250.
- 2-Acyl-sn-glycero-3-phosphoethanolamine (n-C18:1) + ATP + Octadecenoate (n-C18:1) → AMP + Phosphatidylethanolamine (dioctadec-11-enoyl, n-C18:1) + Diphosphate in the cytosol. 2-acyl-glycerophospho-ethanolamine acyltransferase (n-C18:1), encoded by BAD_RS03860.
- 2-Acyl-sn-glycero-3-phosphoglycerol (n-C18:1) + ATP + Octadecenoate (n-C18:1) → AMP + Phosphatidylglycerol (dioctadec-11-enoyl, n-C18:1) + Diphosphate in the cytosol. 2-acyl-glycerophospho-glycerol acyltransferase (n-C18:1), encoded by BAD_RS03860.
- 2-Acyl-sn-glycero-3-phosphoethanolamine (n-C16:0) + H2O → Sn-Glycero-3-phosphoethanolamine + H+ + Hexadecanoate (n-C16:0) in the cytosol. Lysophospholipase L2 (2-acylglycerophosphoethanolamine, n-C16:0) (EC 3.1.1.5), encoded by BAD_RS00250.
- Sn-Glycero-3-phosphoethanolamine + H2O → Ethanolamine + Glycerol 3-phosphate + H+ in the cytosol. Glycerophosphodiester phosphodiesterase (Glycerophosphoethanolamine) (EC 3.1.4.46), encoded by WP_011742667.1.
- 2-Acyl-sn-glycero-3-phosphoethanolamine (n-C18:0) + H2O → Sn-Glycero-3-phosphoethanolamine + H+ + Octadecanoate (n-C18:0) in the cytosol. Lysophospholipase L2 (2-acylglycerophosphoethanolamine, n-C18:0) (EC 3.1.1.5), encoded by BAD_RS00250.
- 2-Acyl-sn-glycero-3-phosphoglycerol (n-C14:0) + H2O → Glycerophosphoglycerol + H+ + Tetradecanoate (n-C14:0) in the cytosol. Lysophospholipase L2 (2-acylglycerophosphoglycerol, n-C14:0), encoded by BAD_RS00250.
- Glycerophosphoglycerol + H2O → Glycerol + Glycerol 3-phosphate + H+ in the cytosol. Glycerophosphodiester phosphodiesterase (Glycerophosphoglycerol) (EC 3.1.4.46), no gene assigned.
- 2-Acyl-sn-glycero-3-phosphoethanolamine (n-C14:0) + ATP + Tetradecanoate (n-C14:0) → AMP + Phosphatidylethanolamine (ditetradecanoyl, n-C14:0) + Diphosphate in the cytosol. 2-acyl-glycerophospho-ethanolamine acyltransferase (n-C14:0), encoded by BAD_RS03860.
- 2-Acyl-sn-glycero-3-phosphoglycerol (n-C14:0) + ATP + Tetradecanoate (n-C14:0) → AMP + Phosphatidylglycerol (ditetradecanoyl, n-C14:0) + Diphosphate in the cytosol. 2-acyl-glycerophospho-glycerol acyltransferase (n-C14:0), encoded by BAD_RS03860.
- 2-Acyl-sn-glycero-3-phosphoglycerol (n-C14:1) + H2O → Glycerophosphoglycerol + H+ + Tetradecenoate (n-C14:1) in the cytosol. Lysophospholipase L2 (2-acylglycerophosphoglycerol, n-C14:1), encoded by BAD_RS00250.
- 2-Acyl-sn-glycero-3-phosphoethanolamine (n-C14:1) + ATP + Tetradecenoate (n-C14:1) → AMP + Phosphatidylethanolamine (ditetradec-7-enoyl, n-C14:1) + Diphosphate in the cytosol. 2-acyl-glycerophospho-ethanolamine acyltransferase (n-C14:1), encoded by BAD_RS03860.
- 2-Acyl-sn-glycero-3-phosphoglycerol (n-C14:1) + ATP + Tetradecenoate (n-C14:1) → AMP + Phosphatidylglycerol (ditetradec-7-enoyl, n-C14:1) + Diphosphate in the cytosol. 2-acyl-glycerophospho-glycerol acyltransferase (n-C14:1), encoded by BAD_RS03860.
- 2-Acyl-sn-glycero-3-phosphoglycerol (n-C16:0) + H2O → Glycerophosphoglycerol + H+ + Hexadecanoate (n-C16:0) in the cytosol. Lysophospholipase L2 (2-acylglycerophosphoglycerol, n-C16:0), encoded by BAD_RS00250.
- 2-Acyl-sn-glycero-3-phosphoglycerol (n-C16:1) + H2O → Glycerophosphoglycerol + H+ + Hexadecenoate (n-C16:1) in the cytosol. Lysophospholipase L2 (2-acylglycerophosphoglycerol, n-C16:1), encoded by BAD_RS00250.
- 2-Acyl-sn-glycero-3-phosphoglycerol (n-C18:0) + H2O → Glycerophosphoglycerol + H+ + Octadecanoate (n-C18:0) in the cytosol. Lysophospholipase L2 (2-acylglycerophosphoglycerol, n-C18:0), encoded by BAD_RS00250.
- 2-Acyl-sn-glycero-3-phosphoglycerol (n-C18:1) + H2O → Glycerophosphoglycerol + H+ + Octadecenoate (n-C18:1) in the cytosol. Lysophospholipase L2 (2-acylglycerophosphoglycerol, n-C18:1), encoded by BAD_RS00250.
- H2O + Phosphatidylglycerophosphate (ditetradecanoyl, n-C14:0) → Phosphatidylglycerol (ditetradecanoyl, n-C14:0) + Phosphate in the periplasm. Phosphatidylglycerol phosphate phosphatase (periplasm, n-C14:0), no gene assigned.
- H2O + Phosphatidylglycerol (ditetradecanoyl, n-C14:0) → 2-Acyl-sn-glycero-3-phosphoglycerol (n-C14:0) + H+ + Tetradecanoate (n-C14:0) in the periplasm. Phospholipase A1 (phosphatidylglycerol, n-C14:0) (periplasm), no gene assigned.
- H2O + Phosphatidylglycerophosphate (ditetradec-7-enoyl, n-C14:1) → Phosphatidylglycerol (ditetradec-7-enoyl, n-C14:1) + Phosphate in the periplasm. Phosphatidylglycerol phosphate phosphatase (periplasm, n-C14:1), no gene assigned.
- H2O + Phosphatidylglycerol (ditetradec-7-enoyl, n-C14:1) → 2-Acyl-sn-glycero-3-phosphoglycerol (n-C14:1) + H+ + Tetradecenoate (n-C14:1) in the periplasm. Phospholipase A1 (phosphatidylglycerol, n-C14:1) (periplasm), no gene assigned.
- H2O + Phosphatidylglycerophosphate (dihexadecanoyl, n-C16:0) → Phosphatidylglycerol (dihexadecanoyl, n-C16:0) + Phosphate in the periplasm. Phosphatidylglycerol phosphate phosphatase (periplasm, n-C16:0) (EC 3.1.3.27), no gene assigned.
- H2O + Phosphatidylglycerol (dihexadecanoyl, n-C16:0) → 2-Acyl-sn-glycero-3-phosphoglycerol (n-C16:0) + H+ + Hexadecanoate (n-C16:0) in the periplasm. Phospholipase A1 (phosphatidylglycerol, n-C16:0) (periplasm), no gene assigned.
- H2O + Phosphatidylglycerophosphate (dihexadec-9-enoyl, n-C16:1) → Phosphatidylglycerol (dihexadec-9-enoyl, n-C16:1) + Phosphate in the periplasm. Phosphatidylglycerol phosphate phosphatase (periplasm, n-C16:1) (EC 3.1.3.27), no gene assigned.
- H2O + Phosphatidylglycerol (dihexadec-9-enoyl, n-C16:1) → 2-Acyl-sn-glycero-3-phosphoglycerol (n-C16:1) + H+ + Hexadecenoate (n-C16:1) in the periplasm. Phospholipase A1 (phosphatidylglycerol, n-C16:1) (periplasm), no gene assigned.
- H2O + Phosphatidylglycerophosphate (dioctadecanoyl, n-C18:0) → Phosphatidylglycerol (dioctadecanoyl, n-C18:0) + Phosphate in the periplasm. Phosphatidylglycerol phosphate phosphatase (periplasm, n-C18:0) (EC 3.1.3.27), no gene assigned.
- H2O + Phosphatidylglycerol (dioctadecanoyl, n-C18:0) → 2-Acyl-sn-glycero-3-phosphoglycerol (n-C18:0) + H+ + Octadecanoate (n-C18:0) in the periplasm. Phospholipase A1 (phosphatidylglycerol, n-C18:0) (periplasm), no gene assigned.
- H2O + Phosphatidylglycerophosphate (dioctadec-11-enoyl, n-C18:1) → Phosphatidylglycerol (dioctadec-11-enoyl, n-C18:1) + Phosphate in the periplasm. Phosphatidylglycerol phosphate phosphatase (periplasm, n-C18:1) (EC 3.1.3.27), no gene assigned.
- H2O + Phosphatidylglycerol (dioctadec-11-enoyl, n-C18:1) → 2-Acyl-sn-glycero-3-phosphoglycerol (n-C18:1) + H+ + Octadecenoate (n-C18:1) in the periplasm. Phospholipase A1 (phosphatidylglycerol, n-C18:1) (periplasm), no gene assigned.
- H2O + 1,2-dihexadecanoyl-sn-glycerol 3-phosphate → 2-hexadecanoyl-sn-glycerol 3-phosphate + Hexadecanoate (n-C16:0) in the periplasm. Phospholipase A1 (phosphatidate, n-C16:0) (periplasm) (EC 3.1.1.32), no gene assigned.
- H2O + 1,2-dihexadec-9-enoyl-sn-glycerol 3-phosphate → 2-hexadec-9-enoyl-sn-glycerol 3-phosphate + Hexadecenoate (n-C16:1) in the periplasm. Phospholipase A1 (phosphatidate, n-C16:1) (periplasm), no gene assigned.
- H2O + 1,2-dioctadecanoyl-sn-glycerol 3-phosphate → 2-octadecanoyl-sn-glycerol 3-phosphate + Octadecanoate (n-C18:0) in the periplasm. Phospholipase A1 (phosphatidate, n-C18:0) (periplasm) (EC 3.1.1.32), no gene assigned.
- H2O + 1,2-dioctadec-11-enoyl-sn-glycerol 3-phosphate → 2-octadec-11-enoyl-sn-glycerol 3-phosphate + Octadecenoate (n-C18:1) in the periplasm. Phospholipase A1 (phosphatidate, n-C18:1) (periplasm), no gene assigned.
- H2O + Phosphatidylethanolamine (didodecanoyl, n-C12:0) → 2-Acyl-sn-glycero-3-phosphoethanolamine (n-C12:0) + Dodecanoate (n-C12:0) + H+ in the periplasm. Phospholipase A1 (phosphatidylethanolamine, n-C12:0) (periplasm), no gene assigned.
- H2O + Phosphatidylethanolamine (ditetradecanoyl, n-C14:0) → 2-Acyl-sn-glycero-3-phosphoethanolamine (n-C14:0) + H+ + Tetradecanoate (n-C14:0) in the periplasm. Phospholipase A1 (phosphatidylethanolamine, n-C14:0) (periplasm), no gene assigned.
- H2O + Phosphatidylethanolamine (ditetradec-7-enoyl, n-C14:1) → 2-Acyl-sn-glycero-3-phosphoethanolamine (n-C14:1) + H+ + Tetradecenoate (n-C14:1) in the periplasm. Phospholipase A1 (phosphatidylethanolamine, n-C14:1) (periplasm), no gene assigned.
- H2O + Phosphatidylethanolamine (dihexadecanoyl, n-C16:0) → 2-Acyl-sn-glycero-3-phosphoethanolamine (n-C16:0) + H+ + Hexadecanoate (n-C16:0) in the periplasm. Phospholipase A1 (phosphatidylethanolamine, n-C16:0) (periplasm) (EC 3.1.1.32), no gene assigned.
- H2O + Phosphatidylethanolamine (dihexadec-9enoyl, n-C16:1) → 2-Acyl-sn-glycero-3-phosphoethanolamine (n-C16:1) + H+ + Hexadecenoate (n-C16:1) in the periplasm. Phospholipase A1 (phosphatidylethanolamine, n-C16:1) (periplasm), no gene assigned.
- H2O + Phosphatidylethanolamine (dioctadecanoyl, n-C18:0) → 2-Acyl-sn-glycero-3-phosphoethanolamine (n-C18:0) + H+ + Octadecanoate (n-C18:0) in the periplasm. Phospholipase A1 (phosphatidylethanolamine, n-C18:0) (periplasm) (EC 3.1.1.32), no gene assigned.
- H2O + Phosphatidylethanolamine (dioctadec-11-enoyl, n-C18:1) → 2-Acyl-sn-glycero-3-phosphoethanolamine (n-C18:1) + H+ + Octadecenoate (n-C18:1) in the periplasm. Phospholipase A1 (phosphatidylethanolamine, n-C18:1) (periplasm), no gene assigned.
- 5 H+ + 3 NADH + Sulfite → 3 H2O + Hydrogen sulfide + 3 NAD+ in the cytosol. Sulfite reductase, no gene assigned.